AGORA 1.03 Clostridium botulinum E1 str. 'BoNT E Beluga': Starch and sucrose metabolism
Organism: Clostridium botulinum E1 str. 'BoNT E Beluga'
28 reactions and 12 genes.

1. Alpha-Amylase, Extracellular (Strch1 -> Strch2)
   8 H2O + starch, structure 1 (1,6-{7[1,4-Glc], 4[1,4-Glc]}) → 8 D-glucose + starch, structure 2 (1,6-{2[1,4-Glc], [1,4-Glc]})  (extracellular space)

2. Oligo-1, 6-Glucosidase (Strch2 ->Strch3), Extracellular
   H2O + starch, structure 2 (1,6-{2[1,4-Glc], [1,4-Glc]}) → D-glucose + Maltose  (extracellular space)

3. 1,4-beta-D-Glucan glucohydrolase, EC 3.2.1.21, 3.2.1.74
   cellobiose + H2O → 2 D-glucose  (cytosol)
   Genes: g.2143.peg.1705

4. beta-glucosidase (methyl-alpha-D-glucoside)
   H2O + alpha-Methyl-D-glucoside ⇌ D-glucose + methanol  (cytosol)
   Genes: g.2143.peg.1705

5. beta-glucosidase
   H2O + beta-Methylglucoside ⇌ D-glucose + methanol  (cytosol)
   Genes: g.2143.peg.1705

6. 1,4-beta-D-Glucan glucohydrolase, reversible
   cellobiose + H2O ⇌ 2 beta D-glucose  (cytosol)
   Genes: g.2143.peg.1705

7. Maltodextrin glucosidase (dextrin)
   Dextrin + 5 H2O → 6 D-glucose  (cytosol)
   Genes: g.2143.peg.2123

8. beta-fructofuranosidase, EC 3.2.1.26
   H2O + Sucrose 6-phosphate → D-Fructose + D-Glucose 6-phosphate  (cytosol)
   Genes: g.2143.peg.2467

9. glycogen synthase (ADPGlc), EC 2.4.1.21
   ADP alpha-D-glucoside(2-) → ADP + Glycogen + H+  (cytosol)
   Genes: g.2143.peg.2949

10. glycogen phosphorylase
   Glycogen + phosphate → D-Glucose 1-phosphate  (cytosol)
   Genes: ((g.2143.peg.1850)) or ((g.2143.peg.2755))

11. 3 phospho D glyceroyl phosphate alpha D glucose 1 phosphate 6 phosphotransferase
   3-Phospho-D-glyceroyl phosphate + D-Glucose 1-phosphate ⇌ 3-Phospho-D-glycerate + Alpha-D-Glucose 1,6-bisphosphate  (cytosol)
   Genes: g.2143.peg.983

12. Maltodextrin phosphorylase (maltopentaose), EC 2.4.1.1
   maltopentaose + phosphate ⇌ D-Glucose 1-phosphate + Maltotetraose  (cytosol)
   Genes: g.2143.peg.1850

13. Maltodextrin phosphorylase (maltohexaose), EC 2.4.1.1
   Maltohexaose + phosphate ⇌ D-Glucose 1-phosphate + maltopentaose  (cytosol)
   Genes: g.2143.peg.1850

14. Maltodextrin phosphorylase (maltoheptaose), EC 2.4.1.1
   maltoheptaose + phosphate ⇌ D-Glucose 1-phosphate + Maltohexaose  (cytosol)
   Genes: g.2143.peg.1850

15. Amylomaltase (maltohexaose), EC 2.4.1.25
   Maltose + Maltohexaose → D-glucose + maltoheptaose  (cytosol)
   Genes: g.2143.peg.1995

16. Maltodextrin glucosidase (maltoheptaose), EC 3.2.1.20
   H2O + maltoheptaose → D-glucose + Maltohexaose  (cytosol)
   Genes: g.2143.peg.2123

17. Maltodextrin glucosidase (maltohexaose), EC 3.2.1.20
   H2O + Maltohexaose → D-glucose + maltopentaose  (cytosol)
   Genes: g.2143.peg.2123

18. Amylomaltase (maltopentaose), EC 2.4.1.25
   Maltose + maltopentaose → D-glucose + Maltohexaose  (cytosol)
   Genes: g.2143.peg.1995

19. Maltodextrin glucosidase (maltopentaose), EC 3.2.1.20, 3.2.1.74
   H2O + maltopentaose → D-glucose + Maltotetraose  (cytosol)
   Genes: g.2143.peg.2123

20. Amylomaltase (maltotetraose), EC 2.4.1.25
   Maltose + Maltotetraose → D-glucose + maltopentaose  (cytosol)
   Genes: g.2143.peg.1995

21. Maltodextrin glucosidase (maltotetraose)
   H2O + Maltotetraose → D-glucose + maltotriose  (cytosol)
   Genes: g.2143.peg.2123

22. Amylomaltase (maltotriose), EC 2.4.1.25
   Maltose + maltotriose → D-glucose + Maltotetraose  (cytosol)
   Genes: g.2143.peg.1995

23. Maltodextrin Glucosidase (Maltotriose), EC 3.2.1.20
   H2O + maltotriose → D-glucose + Maltose  (cytosol)
   Genes: g.2143.peg.2123

24. Alpha-Glucosidase, EC 3.2.1.20
   H2O + Maltose → 2 D-glucose  (cytosol)
   Genes: ((g.2143.peg.2123)) or ((g.2143.peg.2609))

25. maltose O-acetyltransferase, EC 2.3.1.79
   Acetyl-CoA + Maltose ⇌ Acetyl-maltose + CoA  (cytosol)
   Genes: g.2143.peg.266

26. Isomaltose 6-alpha-D-glucanohydrolase
   H2O + Isomaltose, Brachiose → 2 D-glucose  (cytosol)
   Genes: g.2143.peg.2123

27. maltose-6-phosphate hydrolase
   H2O + Maltose 6-phosphate → D-Glucose 6-phosphate + D-glucose  (cytosol)

28. trehalose-6-phosphate hydrolase, EC 3.2.1.122, 3.2.1.93
   H2O + alpha,alpha-Trehalose 6-phosphate → D-Glucose 6-phosphate + D-glucose  (cytosol)
   Genes: g.2143.peg.546 or g.2143.peg.770